Transport [c, er] in Saccharomyces cerevisiae S288C
Subsystem of Model Exported from COBRA Toolbox (hongzhonglu/yeast_GEM_multi_omics_analysis), a genome-scale metabolic model of Saccharomyces cerevisiae S288C. It holds 27 reactions and 3 genes.

reaction | equation | compartment | EC | gene rule | PMID
r_1562: 1D-myo-inositol 1-phosphate transport | 1D-myo-inositol 1-phosphate (s_0127) ⇌ 1D-myo-inositol 1-phosphate (s_0126) | cytoplasm | - | - | -
r_1645: ADP transport | ADP (s_0394) ⇌ ADP (s_0395) | cytoplasm | - | - | -
r_1661: ATP transport | ATP (s_0434) ⇌ ATP (s_0435) | cytoplasm | - | - | -
r_1691: CO2 transport | CO2 (s_0456) ⇌ CO2 (s_0457) | cytoplasm | - | - | -
r_1698: coenzyme A transport | CoA (s_0529) ⇌ CoA (s_0530) | cytoplasm | - | - | -
r_1748: dolichol phosphate transport | dolichyl phosphate (s_0645) ⇌ dolichyl phosphate (s_0646) | cytoplasm | - | - | -
r_1754: ergosta-5,6,22,24,(28)-tetraen-3beta-ol transport | ergosta-5,7,22,24(28)-tetraen-3beta-ol (s_0662) ⇌ ergosta-5,7,22,24(28)-tetraen-3beta-ol (s_0663) | cytoplasm | - | - | -
r_1758: ergosterol transport | ergosterol (s_0667) ⇌ ergosterol (s_0666) | cytoplasm | - | - | -
r_1825: H+ diffusion | H+ (s_0794) ⇌ H+ (s_0795) | cytoplasm | - | - | -
r_1833: hexacosanoyl-CoA transport | hexacosanoyl-CoA (s_0816) ⇌ hexacosanoyl-CoA (s_0817) | cytoplasm | - | - | -
r_1932: mannan transport | mannan (s_1107) ⇌ mannan (s_1108) | cytoplasm | - | - | -
r_1963: NADP(+) transport | NADP(+) (s_1207) ⇌ NADP(+) (s_1208) | cytoplasm | - | - | -
r_1964: NADPH transport | NADPH (s_1212) ⇌ NADPH (s_1213) | cytoplasm | - | - | -
r_1977: O2 transport | oxygen (s_1275) ⇌ oxygen (s_1276) | cytoplasm | - | - | -
r_1995: palmitoyl-CoA transport | palmitoyl-CoA (s_1302) ⇌ palmitoyl-CoA (s_1303) | cytoplasm | - | - | -
r_2053: squalene transport | squalene (s_1447) ⇌ squalene (s_1448) | cytoplasm | - | - | -
r_2054: squalene-2,3-epoxide transport | (S)-2,3-epoxysqualene (s_0038) ⇌ (S)-2,3-epoxysqualene (s_0037) | cytoplasm | - | - | -
r_2063: tetracosanoyl-CoA transport | tetracosanoyl-CoA (s_1479) ⇌ tetracosanoyl-CoA (s_1480) | cytoplasm | - | - | -
r_2094: water diffusion | H2O (s_0803) ⇌ H2O (s_0804) | cytoplasm | - | AQY2 or AQY1 | -
r_4055: long-chain base transport | long-chain base backbone (s_3726) → long-chain base backbone (s_3727) | cytoplasm | - | - | -
r_4056: long-chain base phosphate transport | long-chain base phosphate backbone (s_3728) → long-chain base phosphate backbone (s_3729) | cytoplasm | - | - | -
r_4181: Manganese-transporting ATPase 1 (EC 3.6.3.-) | ATP + H2O + Mn(2+) ⇌ ADP + H+ + phosphate + Mn(2+) | cytoplasm | - | SPF1 | -
r_4602: acetate transport | acetate (s_0362) ⇌ acetate (s_0363) | cytoplasm | - | - | -
r_4606: O-phosphoethanolamine transport | H+ (s_0794) + O-phosphoethanolamine (s_1239) ⇌ H+ (s_0795) + O-phosphoethanolamine (s_1240) | cytoplasm | - | - | -
r_4616: UMP transport | UMP (s_1545) ⇌ UMP (s_3781) | cytoplasm | - | - | -
r_4618: glutathione transport | glutathione (s_0750) ⇌ glutathione (s_3831) | cytoplasm | - | - | -
r_4627: UDP-D-glucose transport | UDP-D-glucose (s_1543) ⇌ UDP-D-glucose (s_4015) | cytoplasm | - | - | -